A KEGG organism pathway
Organism: Staphylococcus aureus subsp. aureus N315 (MRSA/VSSA) (Prokaryotes > Bacteria > Bacilli > Staphylococcus)
Projected from a reference pathway through KEGG orthologs, so not all of it need apply to this organism.

## Genes
- ORFID:SA1462 (SA1462): hypothetical protein, similar to single-strand DNA-specific exonuclease [K07462; EC 3.1.-.-]
- ssb (SA0353): single-strand DNA-binding protein of phage phi PVL [K03111]
- SA1792: single-strand DNA-binding protein [K03111]
- ORFID:SA1899 (SA1899): hypothetical protein, similar to single strand DNA binding protein [K03111]
- recF (SA0004): DNA repair and genetic recombination protein [K03629]
- ORFID:SA1395 (SA1395): hypothetical protein, similar to DNA repair protein RecO [K03584]
- recR (SA0438): recombination protein [K06187]
- recA (SA1128): RecA protein [K03553]
- polA (SA1513): DNA polymerase I [K02335; EC 2.7.7.7]
- ruvA (SA1468): holliday junction DNA helicase [K03550]
- ruvB (SA1467): holliday junction DNA helicase [K03551; EC 5.6.2.4]
- recG (SA1070): ATP-dependent DNA helicase [K03655; EC 5.6.2.4]
- ORFID:SA1447 (SA1447): hypothetical protein, similar to deoxyribonuclease [K03581; EC 3.1.11.5]
- dnaE (SA1525): DNA polymerase III, alpha chain [K02337; EC 2.7.7.7]
- polC (SA1107): DNA polymerase III, alpha chain PolC-type [K03763; EC 2.7.7.7]
- dnaN (SA0002): DNA polymerase III, beta chain [K02338; EC 2.7.7.7]
- dnaX (SA0436): DNA polymerase III gamma and tau subunits [K02343; EC 2.7.7.7]
- SA1415: conserved hypothetical protein [K02340; EC 2.7.7.7]
- holB (SA0442): probable DNA polymerase III, delta prime subunit [K02341; EC 2.7.7.7]
- ORFID:SA1710 (SA1710): hypothetical protein, similar to DNA polymerase III, alpha chain PolC type [K02342; EC 2.7.7.7]
- priA (SA1055): PriA, primosomal protein [K04066; EC 5.6.2.4]

This pathway is Homologous recombination - Staphylococcus aureus subsp. aureus N315 (MRSA/VSSA).
KEGG pathway sau03440
Class: Genetic Information Processing > Replication and repair

Homologous recombination (HR) is essential for the accurate repair of DNA double-strand breaks (DSBs), potentially lethal lesions. HR takes place in the late S-G2 phase of the cell cycle and involves the generation of a single-stranded region of DNA, followed by strand invasion, formation of a Holliday junction, DNA synthesis using the intact strand as a template, branch migration and resolution. It is investigated that RecA/Rad51 family proteins play a central role. The breast cancer susceptibility protein Brca2 and the RecQ helicase BLM (Bloom syndrome mutated) are tumor suppressors that maintain genome integrity, at least in part, through HR.
